Phenylalanine metabolism in Saccharomyces cerevisiae S288C
Subsystem of Model Exported from COBRA Toolbox (hongzhonglu/yeast_GEM_multi_omics_analysis), a genome-scale metabolic model of Saccharomyces cerevisiae S288C. It holds 6 reactions and 10 genes.

1. aldehyde dehydrogenase (2-phenylethanol, NAD)
   H+ + NADH + phenylacetaldehyde → 2-phenylethanol + NAD  (cytoplasm)
   Genes: ADH5 or SFA1 or ADH1

2. aldehyde dehydrogenase (2-phenylethanol, NAD)
   H+ + NADH + phenylacetaldehyde → 2-phenylethanol + NAD  (cytoplasm)
   Genes: ADH4 or ADH3

3. aldehyde dehydrogenase (2-phenylethanol, NADP)
   H+ + NADPH + phenylacetaldehyde → 2-phenylethanol + NADP(+)  (cytoplasm)
   Genes: ADH7 or ADH6

4. aldehyde dehydrogenase (phenylacetaldehyde, NAD)
   H2O + NAD + phenylacetaldehyde → 2 H+ + NADH + phenylacetic acid  (cytoplasm)
   Genes: ALD3 or ALD2

5. 2-phenylacetamide amidohydrolase
   H2O + 2-Phenylacetamide ⇌ ammonium + phenylacetic acid  (cytoplasm)
   Genes: AMD2
   Note: added after new annotation (PR #142)

6. R06790
   H+ + phenylacetic acid → 4-hydroxyphenyl acetate  (cytoplasm)
   Note: metabolites observed in metabolomics data (PR #156) | MetaNetX ID curated (PR #220)